One subsystem of AGORA2 Bacteroides vulgatus ERR1022358, a genome-scale metabolic model of Bacteroides vulgatus ERR1022358, version 2.01: 17 reactions and 33 genes.

- N-acetyl-D-glucosamine 6-phosphate(2-) + H2O → Acetate + D-Glucosamine 6-phosphate in the cytosol. N-Acetylglucosamine-6-Phosphate Deacetylase (EC 3.5.1.25), encoded by ERR1022358.contigs.RAST.CDS.2219 or ERR1022358.contigs.RAST.CDS.3354.
- D-Glucosamine 6-phosphate + H2O → D-Fructose 6-phosphate + Ammonium in the cytosol. Glucosamine-6-Phosphate Deaminase (EC 3.5.99.6), encoded by ERR1022358.contigs.RAST.CDS.3367 or ERR1022358.contigs.RAST.CDS.3368.
- D-Fructose 6-phosphate + L-glutamine → D-Glucosamine 6-phosphate + L-glutamate in the cytosol. Glutamine-Fructose-6-Phosphate Transaminase (EC 2.6.1.16), encoded by ERR1022358.contigs.RAST.CDS.2938.
- N,N-diacetylchitobiose + H2O ⇌ 2 N-acetyl-D-glucosamine in the cytosol. Hexosaminidase (EC 3.2.1.52), encoded by ERR1022358.contigs.RAST.CDS.2309 or ERR1022358.contigs.RAST.CDS.800 or ERR1022358.contigs.RAST.CDS.1697 or ERR1022358.contigs.RAST.CDS.3596 or ERR1022358.contigs.RAST.CDS.413 or ERR1022358.contigs.RAST.CDS.3351 or ERR1022358.contigs.RAST.CDS.3345 or ERR1022358.contigs.RAST.CDS.3114 or ERR1022358.contigs.RAST.CDS.3485 or ERR1022358.contigs.RAST.CDS.2249 or ERR1022358.contigs.RAST.CDS.3349.
- N-acetyl-D-glucosamine ⇌ N-acetyl-D-mannosamine in the cytosol. N-Acetylglucosamine 2-Epimerase (EC 5.1.3.8), encoded by ERR1022358.contigs.RAST.CDS.3370.
- N-acetyl-D-mannosamine + H2O + Phosphoenolpyruvate → N-acetylneuraminate + phosphate in the cytosol. N-acetylneuraminate synthase (EC 2.5.1.56, 4.1.3.19), encoded by ERR1022358.contigs.RAST.CDS.3453.
- N-acetylneuraminate → N-acetyl-D-mannosamine + Pyruvate in the cytosol. N-Acetylneuraminate lyase (EC 4.1.3.3), encoded by ERR1022358.contigs.RAST.CDS.3371.
- H2O + UDP-N-acetyl-alpha-D-glucosamine(2-) ⇌ N-acetyl-D-mannosamine + H+ + UDP in the cytosol. UDP-N-acetyl-D-glucosamine 2-epimerase (Hydrolysis) (EC 3.2.1.183, 5.1.3.14, 5.1.3.7), encoded by ERR1022358.contigs.RAST.CDS.2034 or ERR1022358.contigs.RAST.CDS.3450.
- N-acetylneuraminate + CTP → CMP-N-acetyl-beta-neuraminate(2-) + Diphosphate in the cytosol. CMP Sialic Acid Synthase (EC 2.7.7.43), encoded by ERR1022358.contigs.RAST.CDS.3454.
- ATP + D-Glucosamine → ADP + D-Glucosamine 6-phosphate + H+ in the cytosol. Hexokinase (D-Glucosamine:ATP) (EC 2.7.1.1, 2.7.1.8), no gene assigned.
- N-Acetyl-D-glucosamine 1-phosphate + H+ + UTP → Diphosphate + UDP-N-acetyl-alpha-D-glucosamine(2-) in the cytosol. UDP-N-Acetylglucosamine Diphosphorylase (EC 2.7.7.23), no gene assigned.
- UDP-N-acetyl-alpha-D-glucosamine(2-) ⇌ UDP-N-acetyl-D-mannosamine in the cytosol. UDP-N-acetylglucosamine 2-epimerase (EC 5.1.3.14), encoded by ERR1022358.contigs.RAST.CDS.2034 or ERR1022358.contigs.RAST.CDS.3450.
- UDP-N-acetyl-D-mannosamine + Undecaprenyl diphospho N-acetyl-glucosamine ⇌ N-Acetyl-beta-D-mannosaminyl-1,4-N-acetyl-D- glucosaminyldiphosphoundecaprenol + H+ + UDP in the cytosol. beta-1,4-N-acetylmannosaminyltransferase (EC 2.4.1.187), encoded by ERR1022358.contigs.RAST.CDS.3272 or ERR1022358.contigs.RAST.CDS.3023.
- UDP-N-acetyl-alpha-D-glucosamine(2-) ⇌ UDP-N-acetyl-D-galactosamine(2-) in the cytosol. UDP-N-Acetylglucosamine 4-Epimerase (EC 5.1.3.7), encoded by ERR1022358.contigs.RAST.CDS.3475 or ERR1022358.contigs.RAST.CDS.3070 or ERR1022358.contigs.RAST.CDS.495.
- (R)-3-Hydroxytetradecanoyl-[acyl-carrier protein] + UDP-N-acetyl-alpha-D-glucosamine(2-) ⇌ acyl carrier protein + UDP-3-O-(3-hydroxytetradecanoyl)-N-acetylglucosamine in the cytosol. UDP-N-acetylglucosamine acyltransferase (EC 2.3.1.129), encoded by ERR1022358.contigs.RAST.CDS.2262 or ERR1022358.contigs.RAST.CDS.796.
- Phosphoenolpyruvate + UDP-N-acetyl-alpha-D-glucosamine(2-) ⇌ phosphate + UDP-N-acetyl-3-O-(1-carboxyvinyl)-D-glucosamine in the cytosol. UDP-N-acetylglucosamine 1-carboxyvinyltransferase (EC 2.5.1.7), encoded by ERR1022358.contigs.RAST.CDS.599.
- UDP-D-galactose(2-) → UDP-D-galacto-1,4-furanose in the cytosol. UDPgalactopyranose mutase (EC 5.4.99.9), encoded by ERR1022358.contigs.RAST.CDS.165 or ERR1022358.contigs.RAST.CDS.496 or ERR1022358.contigs.RAST.CDS.4298.

Subsystem: Aminosugar metabolism